Glycine, serine and threonine metabolism in Rickettsia rhipicephali str. 3-7-female6-CWPP
Subsystem of KBase model GCF_000284075.1, a genome-scale metabolic model of Rickettsia rhipicephali str. 3-7-female6-CWPP. It holds 12 reactions and 5 genes.
The model file names no subsystems; reactions are grouped by the subsystem or pathway that their identifiers have in BiGG, VMH, KEGG or MetaCyc, so a group may be only a fragment of its pathway.

reaction | equation | compartment | EC | gene rule | PMID
dihydrolipoylprotein:NAD+ oxidoreductase | NAD + Dihydrolipolprotein ⇌ NADH + H+ + Lipoylprotein | cytosol | 1.8.1.4 | MCC_RS06810 | -
ATP:L-aspartate 4-phosphotransferase | ATP + L-Aspartate ⇌ ADP + 4-Phospho-L-aspartate | cytosol | 2.7.2.4 | MCC_RS06450 | -
L-Aspartate-4-semialdehyde:NADP+ oxidoreductase (phosphorylating) | NADPH + H+ + 4-Phospho-L-aspartate → NADP + Phosphate + L-Aspartate4-semialdehyde | cytosol | 1.2.1.11 | MCC_RS02785 | -
L-Homoserine:NAD+ oxidoreductase | NADH + H+ + L-Aspartate4-semialdehyde → NAD + L-Homoserine | cytosol | 1.1.1.3 | - | -
5,10-Methylenetetrahydrofolate:glycine hydroxymethyltransferase | H2O + Glycine + 5-10-Methylenetetrahydrofolate ⇌ L-Serine + Tetrahydrofolate | cytosol | 2.1.2.1 | MCC_RS06375 | -
L-serine hydro-lyase [adding 1-C-(indol-3-yl)glycerol 3-phosphate; L-tryptophan and glyceraldehyde-3-phosphate-forming] | L-Serine + Indoleglycerol phosphate → H2O + L-Tryptophan + Glyceraldehyde3-phosphate | cytosol | 4.2.1.20 | - | -
Succinyl-CoA:glycine C-succinyl-transferase(decarboxylating) | Glycine + H+ + Succinyl-CoA → CoA + CO2 + 5-Aminolevulinate | cytosol | 2.3.1.37 | MCC_RS00115 | -
ATP:(R)-glycerate 3-phosphotransferase | ADP + H+ + 3-Phosphoglycerate → ATP + Glycerate | cytosol | 2.7.1.31 | - | -
3-Phospho-D-glycerate:NAD+ 2-oxidoreductase | NAD + 3-Phosphoglycerate → NADH + H+ + 3-Phosphonooxypyruvate | cytosol | 1.1.1.95 | - | -
3-Phosphoserine:2-oxoglutarate aminotransferase | L-Glutamate + 3-Phosphonooxypyruvate → 2-Oxoglutarate + phosphoserine | cytosol | 2.6.1.52 | - | -
O-phospho-L-serine phosphohydrolase | H2O + phosphoserine → Phosphate + L-Serine | cytosol | 3.1.3.3 | - | -
L-Serine:glyoxylate aminotransferase | Glycine + Hydroxypyruvate → Glyoxalate + L-Serine | cytosol | 2.6.1.45 | - | -